247156.8 (emmamglass/ProbioticsAndWomensHealth): Methane metabolism
Organism: Nocardia farcinica IFM 10152
15 reactions and 32 genes.
The model file names no subsystems; reactions are grouped by the subsystem or pathway that their identifiers have in BiGG, VMH, KEGG or MetaCyc, so a group may be only a fragment of its pathway.
Identifiers like rpy:Y013_06250 are KEGG genes, often of other species, which seem to stand in for this genome's matching genes.

- S-(Hydroxymethyl)glutathione + NAD <=> S-Formylglutathione + NADH + H+ in the cytosol. RXN-2962 (EC 1.-.-.-, 1.1.1.284), encoded by rpy:Y013_06250 or plab:C6361_04185 or msm:MSMEG_6616 or nfa:NFA_12770 or bts:Btus_1061 or nfa:NFA_16040.
- L-Glutamate + Methanamine <=> N-Methyl-L-glutamate + NH3 in the cytosol. Methylamine:L-glutamate N-methyltransferase (EC 2.1.1.21), encoded by nfa:NFA_21010 or nfa:NFA_21030 or nfa:NFA_21020.
- Glycerone-phosphate + Glyceraldehyde3-phosphate <=> D-fructose-1,6-bisphosphate in the cytosol. Fructose-Bisphosphate Aldolase, Putative (EC 4.1.2.13), encoded by nfa:NFA_53820.
- H2O + D-fructose-1,6-bisphosphate <=> Phosphate + D-fructose-6-phosphate in the cytosol. Fructose-1,6-Bisphosphatase, Putative / D-Fructose-1,6-Bisphosphate 1-Phosphohydrolase, Putative / Fbpase, Putative (EC 3.1.3.11), encoded by nfa:NFA_48000.
- ATP + D-fructose-6-phosphate <=> ADP + H+ + D-fructose-1,6-bisphosphate in the cytosol. Phosphofructokinase (EC 2.7.1.11), encoded by nfa:NFA_42410.
- H2O + 2 S-Adenosyl-L-methionine + p-hydroxyphenylpyruvate + 4--1-D-Ribitylamino-5-aminouracil => Oxalate + 2 5'-Deoxyadenosine + 7,8-didemethyl-8-hydroxy-5-deazariboflavin + NH3 + 2 L-Methionine + 3 H+ in the cytosol. 4-hydroxyphenylpyruvate:5-amino-6-(D-ribitylamino)uracil 4-hydroxybenzyltransferase (EC 2.5.1.77), encoded by nfa:NFA_47520.
- lactyl-(2)-diphospho-(5')-guanosine + 7,8-didemethyl-8-hydroxy-5-deazariboflavin => 10-[(2S,3S,4R)-5-{[(1S)-1-carboxylatoethyl phosphonato]oxy}-2,3,4-trihydroxypentyl]-8-hydroxy- 2,4-dioxo-2H,3H,4H,10H-pyrimido[4,5-b]quinolin-3-ide + H+ + GMP in the cytosol. (2S)-Lactyl-2-Diphospho-5'-Guanosine:7,8-Didemethyl-8-Hydroxy-5-Deazariboflavin Lactylphosphotransferase (EC 2.7.8.28), encoded by nfr:ERS450000_05307.
- 10-[(2S,3S,4R)-5-{[(1S)-1-carboxylatoethyl phosphonato]oxy}-2,3,4-trihydroxypentyl]-8-hydroxy- 2,4-dioxo-2H,3H,4H,10H-pyrimido[4,5-b]quinolin-3-ide + L-Glutamate + GTP => Coenzyme F420-1 + Phosphate + GDP + H+ in the cytosol. L-glutamate:coenzyme F420-0 ligase (GDP-forming) (EC 6.3.2.31), encoded by nfa:NFA_46200.
- Coenzyme F420-1 + L-Glutamate + GTP => Phosphate + GDP + H+ + Coenzyme F420 in the cytosol. L-glutamate:coenzyme F420-1 ligase (GDP-forming) (EC 6.3.2.34), encoded by nfa:NFA_46200.
- Reduced coenzyme F420 + 5,10-Methylenetetrahydromethanopterin <=> Coenzyme F420 + 5-Methyl-H4MPT + H+ in the cytosol. 5,10-Methylenetetrahydromethanopterin:coenzyme-F420 oxidoreductase (EC 1.5.98.2, 1.5.99.11), encoded by agm:DCE93_00245 or nou:Natoc_2482 or nev:NTE_01814 or celz:E5225_00855 or nno:NONO_c58860 or nca:Noca_1630 or aef:GEV26_09440 or bsol:FSW04_00070 or afu:AF_1066 or salr:FQU85_03600.
- Formylmethanofuran + H2O <=> Methanofuran + Formate in the cytosol. rxn07849 (EC 1.2.99.5), encoded by mhi:Mhar_0798 or hala:Hrd1104_05250.
- NADP + Formate => NADPH + CO2 in the cytosol. Formate dehydrogenase (NADP+) (EC 1.17.1.10, 1.2.1.43), encoded by gpi:GPICK_13835.
- H4MPT + L-Serine <=> H2O + Glycine + 5,10-Methylenetetrahydromethanopterin in the cytosol. 5,10-methylenetetrahydromethanopterin:glycine hydroxymethyltransferase (EC 2.1.2.-, 2.1.2.1), encoded by nfa:NFA_48130 or aji:C0Z10_10315.
- CoM-S-S-CoB + Dihydromethanophenazine <=> HTP + Methanophenazine + CoM in the cytosol. Coenzyme B:coenzyme M:methanophenazine oxidoreductase (EC 1.8.98.1), encoded by cnr:EB819_10230.
- (2S)-2-(phosphonatooxy)propanoate + GTP <=> PPi + lactyl-(2)-diphospho-(5')-guanosine in the cytosol. GTP:2-phospho-L-lactate guanylyltransferase (EC 2.7.7.68), encoded by nfa:NFA_42070.

Genes: rpy:Y013_06250, plab:C6361_04185, msm:MSMEG_6616, nfa:NFA_12770, bts:Btus_1061, nfa:NFA_16040, nfa:NFA_21010, nfa:NFA_21030, nfa:NFA_21020, nfa:NFA_53820, nfa:NFA_47520, mhi:Mhar_0798, hala:Hrd1104_05250, agm:DCE93_00245, nou:Natoc_2482, nev:NTE_01814, celz:E5225_00855, nno:NONO_c58860, nca:Noca_1630, aef:GEV26_09440, bsol:FSW04_00070, afu:AF_1066, salr:FQU85_03600, gpi:GPICK_13835, nfa:NFA_48000, nfa:NFA_48130, aji:C0Z10_10315, nfa:NFA_46200, nfa:NFA_42410, nfr:ERS450000_05307, cnr:EB819_10230, nfa:NFA_42070